Cysteine Metabolism in Salmonella enterica subsp. enterica serovar Typhimurium str. LT2
Subsystem of OptFlux repository model STM_v1.0, a genome-scale metabolic model of Salmonella enterica subsp. enterica serovar Typhimurium str. LT2. It holds 14 reactions and 22 genes.

- H2O + Cys-Gly → L-Cysteine + Glycine in the cytosol. alanyl aminopeptidase cys gly (EC 3.4.11.1, 3.4.11.2, 3.4.11.23), encoded by pepN [STM1057] or pepD [STM0316] or pepA [STM4477] or pepB [STM2536].
- H2O + L-Cysteine → Ammonium + Pyruvate + Hydrogen-sulfide in the cytosol. Cysteine Desulfhydrase (EC 4.4.1.1, 4.4.1.28, 4.4.1.8), encoded by metC [STM3161].
- O-Acetyl-L-serine + Hydrogen-sulfide → H + Acetate + L-Cysteine in the cytosol. cysteine synthase (EC 2.5.1.47, 2.5.1.65), encoded by cysK [STM2430] or cysM [STM2440].
- H2O + L-Cysteine → Ammonium + Pyruvate + Hydrogen-sulfide in the cytosol. L-cysteine desulfhydrase, no gene assigned.
- 2 H + 3-Sulfino-L-alanine → L-Alanine + sulfur-dioxide in the cytosol. L cysteine sulfinic acid desulfurase (EC 4.1.1.12, 4.4.1.1), encoded by csdA [STM2984].
- Hydrogen-cyanide + Mercaptopyruvate → H + Pyruvate + Thiocyanate in the cytosol. 3 mercaptopyruvate sulfurtransferase (EC 2.8.1.2), encoded by sseA [STM2533].
- H2O + ATP + GTP + Sulfate → Phosphate + Diphosphate + GDP + Adenosine-5-phosphosulfate in the cytosol. Sulfate adenyltransferase (EC 2.7.7.4), encoded by cysN [STM2934] and cysD [STM2935].
- ATP + Adenosine-5-phosphosulfate → ADP + H + 3-Phosphoadenylyl-sulfate in the cytosol. adenylyl sulfate kinase (EC 2.7.1.25), encoded by cysC [STM2933].
- 3-Phosphoadenylyl-sulfate + Reduced-thioredoxin → Adenosine-3-5-bisphosphate + Sulfite + Oxidized-thioredoxin + 2 H in the cytosol. phosphoadenylyl sulfate reductase thioredoxin (EC 1.8.4.8), encoded by (cysH [STM2946] and trxC [STM2649]) or (cysH [STM2946] and trxA [STM3915]).
- H2O + Adenosine-3-5-bisphosphate → Phosphate + AMP in the cytosol. 3 5 bisphosphate nucleotidase (EC 3.1.3.7, 3.1.3.97), no gene assigned.
- 5 H + 3 Nicotinamide-adenine-dinucleotide-phosphate--reduced + Sulfite → Hydrogen-sulfide + 3 H2O + 3 Nicotinamide-adenine-dinucleotide-phosphate in the cytosol. sulfite reductase NADPH2, encoded by cysI [STM2947] and cysJ [STM2948].
- 3-Phosphoadenylyl-sulfate + glutaredoxin-reduced → Adenosine-3-5-bisphosphate + Sulfite + glutaredoxin-oxidized + 2 H in the cytosol. phosphoadenylyl sulfate reductase glutaredoxin (EC 1.8.4.8), encoded by (cysH [STM2946] and grxA [STM0872]) or (cysH [STM2946] and grxB [STM1165]) or (cysH [STM2946] and ydhD [STM1433]) or (cysH [STM2946] and grxC [STM3702]).
- Acetyl-CoA + L-Serine ⇌ Coenzyme-A + O-Acetyl-L-serine in the cytosol. serine O acetyltransferase (EC 2.3.1.30), encoded by cysE [STM3699].
- 2 Reduced-glutathione + S-Sulfo-L-cysteine → H + L-Cysteine + Sulfite + Oxidized-glutathione in the cytosol. S-sulfo-L-cysteine sulfite lyase, no gene assigned.